# Epithelial cell signaling in Helicobacter pylori infection - Campylobacter jejuni subsp. jejuni MTVDSCj20
KEGG pathway cjv05120
Organism: Campylobacter jejuni subsp. jejuni MTVDSCj20 (Prokaryotes > Bacteria > Campylobacterota > Campylobacter)
Derived from the reference map by orthology, which does not show that the pathway is active here.
Class: Human Diseases > Infectious disease: bacterial

Genes
- MTVDSCj20_0723: collagenase-like peptidase, U32 family [K08303; EC 3.4.-.-]
